One subsystem of Path2Models BMID000000140680, a genome-scale metabolic model of Porphyromonas gingivalis (strain TDC60): 42 reactions and 11 genes.
The model assigns no subsystems; reactions are grouped by the KEGG pathway of their KEGG reaction, so a group may be only a fragment of its pathway. Arrows are two-way because the pipeline did not curate directions.

1. Hexadecanoyl-[acyl-carrier protein]:malonyl-CoA C-acyltransferase(decarboxylating, oxoacyl- and enoyl-reducing), EC 1.3.1.9, 2.3.1.86
   H(+) + NADH(2-) + trans-Hexadec-2-enoyl-[acp] <=> NAD(+) + palmitoyl-[acyl-carrier protein]  (intracellular)
   Genes: PGTDC60_2045

2. R07762, EC 2.3.1.179, 2.3.1.199, 2.3.1.41
   CO(2) + 3-Oxostearoyl-[acp] + holo-[acyl-carrier protein] <=> carboxyacetyl-[acyl-carrier protein] + palmitoyl-[acyl-carrier protein]  (intracellular)
   Genes: PGTDC60_1372

3. Hexadecanoyl-[acyl-carrier protein:malonyl-CoA C-acyltransferase(decarboxylating, oxoacyl- and enoyl-reducing and thioester-hydrolysing), EC 1.3.1.10, 2.3.1.85
   H(+) + trans-Hexadec-2-enoyl-[acp] + NADPH <=> NADP(+) + palmitoyl-[acyl-carrier protein]  (intracellular)
   Genes: PGTDC60_2045

4. R07763, EC 1.1.1.100
   H(+) + 3-Oxostearoyl-[acp] + NADPH <=> 3-Hydroxyoctadecanoyl-[acp] + NADP(+)  (intracellular)
   Genes: PGTDC60_1210

5. (3R)-3-Hydroxypalmitoyl-[acyl-carrier-protein]:NADP+ oxidoreductase, EC 1.1.1.100, 2.3.1.85, 2.3.1.86
   H(+) + 3-oxopalmitoyl-[acyl-carrier protein] + NADPH <=> (3R)-3-Hydroxypalmitoyl-[acyl-carrier protein] + NADP(+)  (intracellular)
   Genes: PGTDC60_1210

6. (3R)-3-Hydroxypalmitoyl-[acyl-carrier-protein] hydro-lyase, EC 2.3.1.85, 2.3.1.86, 4.2.1.59, 4.2.1.61
   H2O + trans-Hexadec-2-enoyl-[acp] <=> (3R)-3-Hydroxypalmitoyl-[acyl-carrier protein]  (intracellular)
   Genes: PGTDC60_0351

7. (3R)-3-Hydroxytetradecanoyl-[acyl-carrier-protein]:NADP+ oxidoreductase, EC 1.1.1.100, 2.3.1.85, 2.3.1.86
   H(+) + 3-Oxotetradecanoyl-[acp] + NADPH <=> (3R)-3-Hydroxytetradecanoyl-[acyl-carrier protein] + NADP(+)  (intracellular)
   Genes: PGTDC60_1210

8. (3R)-3-Hydroxypalmitoyl-[acyl-carrier-protein] hydro-lyase, EC 2.3.1.85, 2.3.1.86, 4.2.1.59, 4.2.1.61
   H2O + trans-Tetradec-2-enoyl-[acp] <=> (3R)-3-Hydroxytetradecanoyl-[acyl-carrier protein]  (intracellular)
   Genes: PGTDC60_0351

9. (3R)-3-Hydroxydodecanoyl-[acyl-carrier-protein]:NADP+ oxidoreductase, EC 1.1.1.100, 2.3.1.85, 2.3.1.86
   H(+) + 3-Oxododecanoyl-[acp] + NADPH <=> (R)-3-Hydroxydodecanoyl-[acp] + NADP(+)  (intracellular)
   Genes: PGTDC60_1210

10. (3R)-3-Hydroxybutanoyl-[acyl-carrier-protein] hydro-lyase, EC 2.3.1.85, 2.3.1.86, 4.2.1.58, 4.2.1.59, 4.2.1.60, 4.2.1.61
   H2O + trans-Dodec-2-enoyl-[acp] <=> (R)-3-Hydroxydodecanoyl-[acp]  (intracellular)
   Genes: PGTDC60_0351

11. (3R)-3-Hydroxydecanoyl-[acyl-carrier-protein]:NADP+ oxidoreductase, EC 1.1.1.100, 2.3.1.85, 2.3.1.86
   H(+) + 3-Oxodecanoyl-[acp] + NADPH <=> (3R)-3-Hydroxydecanoyl-[acyl-carrier protein] + NADP(+)  (intracellular)
   Genes: PGTDC60_1210

12. (3R)-3-Hydroxybutanoyl-[acyl-carrier-protein] hydro-lyase, EC 2.3.1.85, 2.3.1.86, 4.2.1.58, 4.2.1.59, 4.2.1.60, 4.2.1.61
   H2O + trans-Dec-2-enoyl-[acp] <=> (3R)-3-Hydroxydecanoyl-[acyl-carrier protein]  (intracellular)
   Genes: PGTDC60_0351

13. (3R)-3-Hydroxyoctanoyl-[acyl-carrier-protein]:NADP+ oxidoreductase, EC 1.1.1.100, 2.3.1.85, 2.3.1.86
   H(+) + 3-Oxooctanoyl-[acp] + NADPH <=> (3R)-3-Hydroxyoctanoyl-[acyl-carrier protein] + NADP(+)  (intracellular)
   Genes: PGTDC60_1210

14. (3R)-3-Hydroxybutanoyl-[acyl-carrier-protein] hydro-lyase, EC 2.3.1.85, 2.3.1.86, 4.2.1.58, 4.2.1.59, 4.2.1.61
   H2O + trans-Oct-2-enoyl-[acp] <=> (3R)-3-Hydroxyoctanoyl-[acyl-carrier protein]  (intracellular)
   Genes: PGTDC60_0351

15. (3R)-3-Hydroxyhexanoyl-[acyl-carrier-protein]:NADP+ oxidoreductase, EC 1.1.1.100, 2.3.1.85, 2.3.1.86
   H(+) + 3-Oxohexanoyl-[acp] + NADPH <=> (R)-3-Hydroxyhexanoyl-[acp] + NADP(+)  (intracellular)
   Genes: PGTDC60_1210

16. (3R)-3-Hydroxybutanoyl-[acyl-carrier-protein] hydro-lyase, EC 2.3.1.85, 2.3.1.86, 4.2.1.58, 4.2.1.59
   H2O + trans-Hex-2-enoyl-[acp] <=> (R)-3-Hydroxyhexanoyl-[acp]  (intracellular)
   Genes: PGTDC60_0351

17. (3R)-3-Hydroxybutanoyl-[acyl-carrier protein]:NADP+ oxidoreductase, EC 1.1.1.100, 2.3.1.85, 2.3.1.86
   H(+) + acetoacetyl-[acyl-carrier protein] + NADPH <=> NADP(+) + (3R)-3-Hydroxybutanoyl-[acyl-carrier protein]  (intracellular)
   Genes: PGTDC60_1210

18. (3R)-3-Hydroxybutanoyl-[acyl-carrier-protein] hydro-lyase, EC 4.2.1.58, 4.2.1.59
   H2O + But-2-enoyl-[acyl-carrier protein] <=> (3R)-3-Hydroxybutanoyl-[acyl-carrier protein]  (intracellular)
   Genes: PGTDC60_0351

19. Tetradecanoyl-[acyl-carrier protein]:malonyl-CoA C-acyltransferase(decarboxylating, oxoacyl- and enoyl-reducing and thioester-hydrolysing), EC 1.3.1.10, 2.3.1.85
   H(+) + trans-Tetradec-2-enoyl-[acp] + NADPH <=> NADP(+) + myristoyl-[acyl-carrier protein]  (intracellular)
   Genes: PGTDC60_2045

20. Tetradecanoyl-[acyl-carrier protein]:malonyl-CoA C-acyltransferase(decarboxylating, oxoacyl- and enoyl-reducing), EC 1.3.1.9, 2.3.1.86
   H(+) + NADH(2-) + trans-Tetradec-2-enoyl-[acp] <=> myristoyl-[acyl-carrier protein] + NAD(+)  (intracellular)
   Genes: PGTDC60_2045

21. Tetradecanoyl-[acyl-carrier protein]:malonyl-[acyl-carrier-protein] C-acyltransferase (decarboxylating), EC 2.3.1.179, 2.3.1.180, 2.3.1.41, 2.3.1.85, 2.3.1.86
   CO(2) + 3-oxopalmitoyl-[acyl-carrier protein] + holo-[acyl-carrier protein] <=> carboxyacetyl-[acyl-carrier protein] + myristoyl-[acyl-carrier protein]  (intracellular)
   Genes: PGTDC60_1372

22. Acyl-[acyl-carrier-protein]:malonyl-[acyl-carrier-protein] C-acyltransferase (decarboxylating), EC 2.3.1.179, 2.3.1.180, 2.3.1.41, 2.3.1.85, 2.3.1.86
   acetyl-[acyl-carrier protein] + carboxyacetyl-[acyl-carrier protein] <=> acetoacetyl-[acyl-carrier protein] + CO(2) + holo-[acyl-carrier protein]  (intracellular)
   Genes: PGTDC60_0997 or PGTDC60_1282 or PGTDC60_1372

23. acetyl-CoA:[acyl-carrier-protein] S-acetyltransferase, EC 2.3.1.179, 2.3.1.180, 2.3.1.38, 2.3.1.41, 2.3.1.85, 2.3.1.86
   CoA + acetyl-[acyl-carrier protein] <=> acetyl-CoA(4-) + holo-[acyl-carrier protein]  (intracellular)
   Genes: PGTDC60_0997 or PGTDC60_1282

24. dodecanoyl-[acyl-carrier-protein]:malonyl-[acyl-carrier-protein] C-acyltransferase (decarboxylating), EC 2.3.1.179, 2.3.1.180, 2.3.1.41, 2.3.1.85, 2.3.1.86
   CO(2) + 3-Oxotetradecanoyl-[acp] + holo-[acyl-carrier protein] <=> carboxyacetyl-[acyl-carrier protein] + a dodecanoyl-[acp]  (intracellular)
   Genes: PGTDC60_1372

25. Dodecanoyl-[acyl-carrier protein]:malonyl-CoA C-acyltransferase(decarboxylating, oxoacyl- and enoyl-reducing), EC 1.3.1.9, 2.3.1.86
   H(+) + NADH(2-) + trans-Dodec-2-enoyl-[acp] <=> a dodecanoyl-[acp] + NAD(+)  (intracellular)
   Genes: PGTDC60_2045

26. Dodecanoyl-[acyl-carrier protein]: malonyl-CoA C-acyltransferase(decarboxylating, oxoacyl- and enoyl-reducing and thioester-hydrolysing), EC 1.3.1.10, 2.3.1.85
   H(+) + trans-Dodec-2-enoyl-[acp] + NADPH <=> NADP(+) + a dodecanoyl-[acp]  (intracellular)
   Genes: PGTDC60_2045

27. Dodecanoyl-[acyl-carrier-protein] hydrolase, EC 3.1.2.14, 3.1.2.21
   H2O + a dodecanoyl-[acp] <=> H(+) + laurate + holo-[acyl-carrier protein]  (intracellular)

28. Decanoyl-[acyl-carrier protein]:malonyl-[acyl-carrier-protein] C-acyltransferase (decarboxylating), EC 2.3.1.179, 2.3.1.180, 2.3.1.41, 2.3.1.85, 2.3.1.86
   CO(2) + 3-Oxododecanoyl-[acp] + holo-[acyl-carrier protein] <=> decanoyl-[acyl-carrier protein] + carboxyacetyl-[acyl-carrier protein]  (intracellular)
   Genes: PGTDC60_1372

29. Decanoyl-[acyl-carrier protein]:malonyl-CoA C-acyltransferase(decarboxylating, oxoacyl- and enoyl-reducing), EC 1.3.1.9, 2.3.1.86
   H(+) + NADH(2-) + trans-Dec-2-enoyl-[acp] <=> decanoyl-[acyl-carrier protein] + NAD(+)  (intracellular)
   Genes: PGTDC60_2045

30. Decanoyl-[acyl-carrier protein]:malonyl-CoA C-acyltransferase(decarboxylating, oxoacyl- and enoyl-reducing and thioester-hydrolysing), EC 1.3.1.10, 2.3.1.85
   H(+) + trans-Dec-2-enoyl-[acp] + NADPH <=> decanoyl-[acyl-carrier protein] + NADP(+)  (intracellular)
   Genes: PGTDC60_2045

31. Octanoyl-[acyl-carrier protein]:malonyl-CoA C-acyltransferase(decarboxylating, oxoacyl- and enoyl-reducing and thioester-hydrolysing), EC 1.3.1.10, 2.3.1.85
   H(+) + trans-Oct-2-enoyl-[acp] + NADPH <=> NADP(+) + octanoyl-[acyl-carrier protein]  (intracellular)
   Genes: PGTDC60_2045

32. Hexanoyl-[acyl-carrier protein]:oxoacyl- and enoyl-reducing and thioester-hydrolysing), EC 1.3.1.10, 2.3.1.85
   H(+) + trans-Hex-2-enoyl-[acp] + NADPH <=> Hexanoyl-[acp] + NADP(+)  (intracellular)
   Genes: PGTDC60_2045

33. Hexanoyl-[acyl-carrier protein]:malonyl-CoA C-acyltransferase(decarboxylating, oxoacyl- and enoyl-reducing), EC 1.3.1.9, 2.3.1.86
   H(+) + NADH(2-) + trans-Hex-2-enoyl-[acp] <=> Hexanoyl-[acp] + NAD(+)  (intracellular)
   Genes: PGTDC60_2045

34. hexanoyl-[acyl-carrier protein]:malonyl-[acyl-carrier-protein] C-acyltransferase (decarboxylating), EC 2.3.1.179, 2.3.1.180, 2.3.1.41, 2.3.1.85, 2.3.1.86
   CO(2) + 3-Oxooctanoyl-[acp] + holo-[acyl-carrier protein] <=> carboxyacetyl-[acyl-carrier protein] + Hexanoyl-[acp]  (intracellular)
   Genes: PGTDC60_1372

35. Octanoyl-[acyl-carrier protein]:malonyl-[acyl-carrier-protein] C-acyltransferase (decarboxylating), EC 2.3.1.179, 2.3.1.180, 2.3.1.41, 2.3.1.85, 2.3.1.86
   CO(2) + 3-Oxodecanoyl-[acp] + holo-[acyl-carrier protein] <=> carboxyacetyl-[acyl-carrier protein] + octanoyl-[acyl-carrier protein]  (intracellular)
   Genes: PGTDC60_1372

36. butyryl-[acyl-carrier protein]:malonyl-[acyl-carrier-protein] C-acyltransferase (decarboxylating), EC 2.3.1.179, 2.3.1.180, 2.3.1.41, 2.3.1.85, 2.3.1.86
   CO(2) + 3-Oxohexanoyl-[acp] + holo-[acyl-carrier protein] <=> carboxyacetyl-[acyl-carrier protein] + Butyryl-[acp]  (intracellular)
   Genes: PGTDC60_1372

37. Butyryl-[acyl-carrier protein]:malonyl-CoA C-acyltransferase(decarboxylating, oxoacyl- and enoyl-reducing), EC 1.3.1.9, 2.3.1.86
   H(+) + NADH(2-) + But-2-enoyl-[acyl-carrier protein] <=> Butyryl-[acp] + NAD(+)  (intracellular)
   Genes: PGTDC60_2045

38. Butyryl-[acyl-carrier protein]:malonyl-CoA C-acyltransferase(decarboxylating, oxoacyl- and enoyl-reducing and thioester-hydrolysing), EC 1.3.1.10
   H(+) + But-2-enoyl-[acyl-carrier protein] + NADPH <=> Butyryl-[acp] + NADP(+)  (intracellular)
   Genes: PGTDC60_2045

39. Octanoyl-[acyl-carrier protein]:malonyl-CoA C-acyltransferase(decarboxylating, oxoacyl- and enoyl-reducing), EC 1.3.1.9, 2.3.1.86
   H(+) + NADH(2-) + trans-Oct-2-enoyl-[acp] <=> NAD(+) + octanoyl-[acyl-carrier protein]  (intracellular)
   Genes: PGTDC60_2045

40. R07765, EC 1.3.1.93
   H(+) + NADH(2-) + (2E)-Octadecenoyl-[acp] <=> Octadecanoyl-[acyl-carrier protein] + NAD(+)  (intracellular)
   Genes: PGTDC60_2045

41. Malonyl-CoA:[acyl-carrier-protein] S-malonyltransferase, EC 2.3.1.0, 2.3.1.39, 2.3.1.85, 2.3.1.86
   CoA + carboxyacetyl-[acyl-carrier protein] <=> malonyl-CoA(5-) + holo-[acyl-carrier protein]  (intracellular)
   Genes: PGTDC60_0415

42. Palmitate:CoA ligase (AMP-forming), EC 6.2.1.12, 6.2.1.3
   diphosphate(3-) + AMP + palmitoyl-CoA <=> palmitate + CoA + ATP  (intracellular)
   Genes: PGTDC60_0064 or PGTDC60_1067 or MetaCyc_GJTB_66_MONOMER or MetaCyc_GJTB_1091_MONOMER

Subsystem: Fatty acid biosynthesis